One subsystem of AGORA2 Acinetobacter calcoaceticus ANC 3811, a genome-scale metabolic model of Acinetobacter calcoaceticus ANC 3811, version 2.01: 15 reactions and 34 genes.

1. 2-hydroxyglutarate dehydrogenase, EC 1.1.99.2
   2-Oxoglutarate + H+ + NADH <=> 2-hydroxyglutarate + NAD+  (cytosol)
   Genes: WP_016138051.1

2. Acetyl-CoA:acetoacetyl-CoA transferase, reversible, EC 2.8.3.8
   Acetoacetyl-CoA + Acetate <=> Acetoacetate + Acetyl-CoA  (cytosol)
   Genes: unknown gene and F935_RS06465
   MetaNetX MNXR340

3. (R)-3-Hydroxybutanoate:NAD+ oxidoreductase, EC 1.1.1.30
   (R)-3-hydroxybutyrate + NAD+ <=> Acetoacetate + H+ + NADH  (cytosol)
   Genes: F935_RS06405
   MetaNetX MNXR943

4. acetoin dehydrogenase complex, EC 2.3.1.190
   (R)-Acetoin + CoA + NAD+ <=> Acetaldehyde + Acetyl-CoA + H+ + NADH  (cytosol)
   Genes: F935_RS06615 and F935_RS06625 and F935_RS06620 and F935_RS06610
   MetaNetX MNXR9077

5. Acetyl-CoA:butyrate-CoA transferase, reversible, EC 2.8.3.8
   Acetate + Butanoyl-CoA <=> Acetyl-CoA + Butyrate  (cytosol)
   Genes: F935_RS06465 and unknown gene
   MetaNetX MNXR980

6. acyl-CoA dehydrogenase (hexanoyl-CoA), EC 1.3.8.1
   H+ + trans-Hex-2-enoyl-CoA + NADH <=> Hexanoyl-CoA (n-C6:0CoA) + NAD+  (cytosol)
   Genes: F935_RS05415 or F935_RS14710
   MetaNetX MNXR413

7. R R butanediol dehydrogenase, EC 1.1.1.4
   R R 2 3 Butanediol + NAD+ <=> (R)-Acetoin + H+ + NADH  (cytosol)
   Genes: F935_RS06600
   MetaNetX MNXR79587

8. glutaryl-CoA dehydrogenase, EC 1.3.8.6
   FAD + glutaryl-CoA(5-) + H+ => crotonoyl-CoA(4-) + CO2 + FADH2  (cytosol)
   Genes: F935_RS11980
   MetaNetX MNXR83034

9. acyl-CoA dehydrogenase (butanoyl-CoA), EC 1.3.8.1
   crotonoyl-CoA(4-) + H+ + NADH <=> Butanoyl-CoA + NAD+  (cytosol)
   Genes: (F935_RS14710 or F935_RS05415) or (F935_RS17685 or F935_RS17900 or F935_RS08595 or F935_RS03075 or F935_RS08540 or F935_RS10000 or F935_RS02800 or F935_RS14750 or F935_RS06895)
   MetaNetX MNXR410

10. acyl-CoA dehydrogenase (butanoyl-CoA)
   Butanoyl-CoA + FAD => crotonoyl-CoA(4-) + FADH2  (cytosol)
   Genes: F935_RS08465 or (F935_RS05605 or F935_RS05555 or F935_RS05610)

11. Hydroxymethylglutaryl-CoA lyase, EC 4.1.3.4
   Hydroxymethylglutaryl-CoA => Acetoacetate + Acetyl-CoA  (cytosol)
   Genes: F935_RS08485 or WP_016138542.1 or F935_RS09085 or WP_016138658.1
   MetaNetX MNXR2984

12. acetoacetyl-CoA reductase reversible
   Acetoacetyl-CoA + H+ + NADPH => (S)-3-hydroxybutanoyl-CoA(4-) + NADP+  (cytosol)
   Genes: F935_RS08555 or F935_RS08555

13. (S)-3-Hydroxybutanoyl-coa[c] 3-epimerase, EC 5.1.2.3
   (S)-3-hydroxybutanoyl-CoA(4-) <=> (R)-3-hydroxybutanoyl-CoA(4-)  (cytosol)
   Genes: (F935_RS00845 or F935_RS13795) or (F935_RS00845 or F935_RS13795)
   MetaNetX MNXR6494

14. (S,S)-Butane-2,3-diol:NAD+ oxidoreductase, EC 1.1.1.76
   (S,S)-2,3-Butanediol + NAD+ <=> (S)-Acetoin + H+ + NADH  (cytosol)
   Genes: F935_RS06600 or F935_RS06605
   MetaNetX MNXR7182

15. succinate-semialdehyde dehydrogenase (NAD), reversible, EC 1.2.1.16, 1.2.1.24
   H2O + NAD+ + Succinic semialdehyde <=> 2 H+ + NADH + Succinate  (cytosol)
   Genes: WP_016139619.1 or WP_016138059.1
   MetaNetX MNXR4909

Genes: WP_016138051.1, F935_RS00845, F935_RS13795, F935_RS06465, F935_RS14710, F935_RS05415, F935_RS17685, F935_RS17900, F935_RS08595, F935_RS03075, F935_RS08540, F935_RS10000, F935_RS02800, F935_RS14750, F935_RS06895, F935_RS08465, F935_RS05605, F935_RS05555, F935_RS05610, F935_RS06615, F935_RS06625, F935_RS06620, F935_RS06610, F935_RS06405, F935_RS06600, F935_RS11980, F935_RS08485, WP_016138542.1, F935_RS09085, WP_016138658.1, F935_RS08555, F935_RS06605, WP_016139619.1, WP_016138059.1

Subsystem: Butanoate metabolism